147207.0 (lanl/friendlyNets): Nicotinate and nicotinamide metabolism
Organism: Collinsella intestinalis
15 reactions and 12 genes.
The model file names no subsystems; reactions are grouped by the subsystem or pathway that their identifiers have in BiGG, VMH, KEGG or MetaCyc, so a group may be only a fragment of its pathway.

reaction | equation | compartment | EC | gene rule | PMID
Nicotinamide-D-ribonucleotide amidohydrolase | Nicotinamide ribonucleotide + H2O <=> NH3 + Nicotinate ribonucleotide | cytosol | 3.5.1.42 | WP_270471317.1 | -
Nicotinate D-ribonucleotide phosphohydrolase | Nicotinate ribonucleotide + H2O => Nicotinate D-ribonucleoside + Phosphate | cytosol | 3.1.3.5 | WP_270471079.1 | -
Nicotinate D-ribonucleoside:orthophosphate ribosyltransferase | Phosphate + Nicotinate D-ribonucleoside <=> H+ + Niacin + Ribose 1-phosphate | cytosol | 2.4.2.1 | deoD or WP_270471685.1 | -
nicotinic acid mononucleotide pyrophosphorylase | H2O + ATP + PRPP + Niacin => ADP + Phosphate + PPi + H+ + Nicotinate ribonucleotide | cytosol | 2.4.2.11, 6.3.4.21 | WP_039910292.1 | -
ATP:nicotinamide-nucleotide adenylyltransferase | ATP + Nicotinate ribonucleotide <=> Deamido-NAD + PPi | cytosol | 2.7.7.1, 2.7.7.18 | WP_118271195.1 | -
deamido-NAD+:ammonia ligase (AMP-forming) | ATP + NH3 + Deamido-NAD => NAD + PPi + AMP + 2 H+ | cytosol | 6.3.1.5, 6.3.5.1 | WP_270471927.1 | -
Nicotinate D-ribonucleotide:diphosphate phosphoribosyltransferase | PPi + Nicotinate ribonucleotide <=> PRPP + Niacin | cytosol | 2.4.2.11 | WP_039910292.1 | -
Nicotinate-nucleotide:pyrophosphate phosphoribosyltransferase (carboxylating) | H+ + PRPP + Quinolinate => CO2 + PPi + Nicotinate ribonucleotide | cytosol | 2.4.2.19 | WP_270472093.1 | -
N-Ribosylnicotinamide:orthophosphate ribosyltransferase | N-Ribosylnicotinamide + Phosphate <=> H+ + Nicotinamide + Ribose 1-phosphate | cytosol | 2.4.2.1 | deoD or WP_270471685.1 | -
Nicotinamide amidohydrolase | Nicotinamide + H2O => Niacin + NH3 | cytosol | 3.5.1.19, 3.5.1.4 | WP_270471618.1 | -
ATP:nicotinamide-nucleotide adenylyltransferase | ATP + Nicotinamide ribonucleotide => NAD + PPi | cytosol | 2.7.7.1, 2.7.7.18 | WP_118271195.1 | -
ATP:NAD+ 2'-phosphotransferase | ATP + NAD => NADP + ADP + H+ | cytosol | 2.7.1.23 | WP_270254186.1 | -
L-aspartate:oxygen oxidoreductase | O2 + L-Aspartate => H2O2 + H+ + Iminoaspartate | cytosol | 1.4.3.16 | WP_270472094.1 | -
glycerone phosphate:iminosuccinate alkyltransferase (cyclizing) | Glycerone-phosphate + Iminoaspartate => Quinolinate + 2 H2O + Phosphate | cytosol | 2.5.1.72 | WP_270472095.1 | -
NADP+ 2'-phosphohydrolase | H2O + NADP => NAD + Phosphate | cytosol | 3.1.3.-, 3.1.3.2 | - | -